A KEGG organism pathway
Organism: Treponema pallidum subsp. pallidum Sea 81-4 (Prokaryotes > Bacteria > Spirochaetota > Treponema)
Genes are placed on KEGG's reference pathway by orthology. The organism may not use every step.
Only part of this genome's gene assignments is listed here.

Reactions
2-Oxoglutarate => L-Glutamate. L-Aspartate + 2-Oxoglutarate <=> Oxaloacetate + L-Glutamate (R00355, EC 2.6.1.1). Catalysed by aspartate aminotransferase: TPSea814_000223.

The pathway described above: Arginine biosynthesis - Treponema pallidum subsp. pallidum Sea 81-4
KEGG pathway tpas00220
Class: Metabolism > Amino acid metabolism
